Cardiolipin Biosynthesis CL(18:2(9Z,12Z)/18:4(6Z,9Z,12Z,15Z)/20:3(11Z,14Z,17Z)/18:0) (SMP0243847)

Organism: Homo sapiens
Category: Metabolite Pathway / Metabolic

Summary:
Cardiolipin (CL) is an important component of the inner mitochondrial membrane where it constitutes about 20% of the total lipid composition. It is essential for the optimal function of numerous enzymes that are involved in mitochondrial energy metabolism (Wikipedia). Cardiolipin biosynthesis occurs mainly in the mitochondria, but there also exists an alternative synthesis route for CDP-diacylglycerol that takes place in the endoplasmic reticulum. This second route may supplement this pathway. All membrane-localized enzymes are coloured dark green in the image. First, dihydroxyacetone phosphate (or glycerone phosphate) from glycolysis is used by the cytosolic enzyme glycerol-3-phosphate dehydrogenase [NAD(+)] to synthesize sn-glycerol 3-phosphate. Second, the mitochondrial outer membrane enzyme glycerol-3-phosphate acyltransferase esterifies an acyl-group to the sn-1 position of sn-glycerol 3-phosphate to form 1-acyl-sn-glycerol 3-phosphate (lysophosphatidic acid or LPA). Third, the enzyme 1-acyl-sn-glycerol-3-phosphate acyltransferase converts LPA into phosphatidic acid (PA or 1,2-diacyl-sn-glycerol 3-phosphate) by esterifying an acyl-group to the sn-2 position of the glycerol backbone. PA is then transferred to the inner mitochondrial membrane to continue cardiolipin synthesis. Fourth, magnesium-dependent phosphatidate cytidylyltransferase catalyzes the conversion of PA into CDP-diacylglycerol. Fifth, CDP-diacylglycerol--glycerol-3-phosphate 3-phosphatidyltransferase synthesizes phosphatidylglycerophosphate (PGP). Sixth, phosphatidylglycerophosphatase and protein-tyrosine phosphatase dephosphorylates PGP to form phosphatidylglycerol (PG). Last, cardiolipin synthase catalyzes the synthesis of cardiolipin by transferring a phosphatidyl group from a second CDP-diacylglycerol to PG. It requires a divalent metal cation cofactor.

Reactions among these elements:
1. Dihydroxyacetone phosphate + NADH => Glycerol 3-phosphate + NAD; catalyst: Glycerol-3-phosphate dehydrogenase [NAD(+)], cytoplasmic (GPD1)
2. Linoleoyl-CoA + Glycerol 3-phosphate => Coenzyme A + LysoPA(18:2(9Z,12Z)/0:0); catalyst: Glycerol-3-phosphate acyltransferase (GPAM), glycerol-3-phosphate acyltransferase
3. LysoPA(18:2(9Z,12Z)/0:0) + Stearidonoyl-CoA => Coenzyme A + PA(18:2(9Z,12Z)/18:4(6Z,9Z,12Z,15Z)); catalyst: 1-Acyl-sn-glycerol-3-phosphate acyltransferase epsilon

Proteins:
Glycerol-3-phosphate dehydrogenase [NAD(+)], cytoplasmic (GPD1, P21695); 1-Acyl-sn-glycerol-3-phosphate acyltransferase epsilon (AGPAT5, Q9NUQ2); Phosphatidate cytidylyltransferase 2 (CDS2, O95674); CDP-diacylglycerol--glycerol-3-phosphate 3-phosphatidyltransferase, mitochondrial (PGS1, Q32NB8); Phosphatidylglycerophosphatase and protein-tyrosine phosphatase 1 (PTPMT1, Q8WUK0); Cardiolipin synthase (CRLS1, Q9UJA2); Glycerol-3-phosphate acyltransferase

Genes in the diagram:
GPAM

Metabolites:
Coenzyme A; Cytidine monophosphate; Cytidine triphosphate; Dihydroxyacetone phosphate; Glycerol 3-phosphate; Hydrogen Ion; Linoleoyl-CoA; LysoPA(18:2(9Z,12Z)/0:0); NAD; NADH; PA(18:2(9Z,12Z)/18:4(6Z,9Z,12Z,15Z)); PG(16:0/16:0); Phosphate; Pyrophosphate; Stearidonoyl-CoA; Water

References:
PMID 16678169, PMID 21173190, PMID 22409430, PMID 18238778, PMID 16460752, PMID 24549054, PMID 7772607, PMID 14702039, PMID 17974005